# Metabolic pathways - Mycobacterium kubicae (part 8 of 8)
KEGG pathway mku01100
Organism: Mycobacterium kubicae (Prokaryotes > Bacteria > Actinomycetota > Mycobacterium)
The steps and any description are KEGG's general ones. This genome's genes are matched to them by orthology.

[Further reactions]
Cys-Gly <=> Glycine + L-Cysteine. Cys-Gly + H2O <=> L-Cysteine + Glycine (R00899, EC 3.4.11.1, 3.4.11.2). Catalysed by leucyl aminopeptidase: I2456_15715; aminopeptidase N: pepN (I2456_18335).
Glutathione <=> (5-L-Glutamyl)-L-amino acid. Glutathione + L-Amino acid <=> Cys-Gly + (5-L-Glutamyl)-L-amino acid (R01262, EC 2.3.2.2). Catalysed by gamma-glutamyltranspeptidase / glutathione hydrolase: I2456_25065.
R-S-Glutathione <=> R-S-Cysteinylglycine. R-S-Glutathione + H2O <=> R-S-Cysteinylglycine + L-Glutamate (R03916, EC 2.3.2.2). Catalysed by gamma-glutamyltranspeptidase / glutathione hydrolase: I2456_25065.
R-S-Cysteinylglycine <=> S-Substituted L-cysteine. R-S-Cysteinylglycine + H2O <=> S-Substituted L-cysteine + Glycine (R04951, EC 3.4.11.1, 3.4.11.2). Catalysed by leucyl aminopeptidase: I2456_15715; aminopeptidase N: pepN.
Glutathione disulfide <=> Glutathione. 2 Glutathione + NADP+ <=> Glutathione disulfide + NADPH + H+ (R00115, EC 1.8.1.7). Catalysed by glutathione reductase (NADPH): I2456_28045.
Glutathione disulfide <=> Glutathione. Hydrogen peroxide + 2 Glutathione <=> Glutathione disulfide + 2 H2O (R00274, EC 1.11.1.9). Catalysed by glutathione peroxidase: I2456_16705.
L-Fuculose 1-phosphate <=> Glycerone phosphate. L-Fuculose 1-phosphate <=> Glycerone phosphate + (S)-Lactaldehyde (R02262, EC 4.1.2.17). Catalysed by L-fuculose-phosphate aldolase: I2456_10500.
Nitroalkane <=> Nitrite. Ethylnitronate + Oxygen + Reduced FMN <=> Acetaldehyde + Nitrite + FMN + H2O (R00025, EC 1.13.12.16). Catalysed by nitronate monooxygenase: I2456_06605, I2456_09520, I2456_10160, I2456_10285, I2456_11695, I2456_13850.
Peptide <=> L-Proline. Peptide + H2O <=> L-Proline + Peptide (R00135, EC 3.4.11.5). Catalysed by proline iminopeptidase: I2456_22920.
L-Asparagine <=> L-Aspartate. L-Asparagine + H2O <=> L-Aspartate + Ammonia (R00485, EC 3.5.1.1). Catalysed by L-asparaginase: I2456_11595.
Nitrile <=> Ammonia. Nitrile + 2 H2O <=> Carboxylate + Ammonia (R00540, EC 3.5.5.1). Catalysed by nitrilase: I2456_06745.
L-Asparagine <=> L-Aspartate. ATP + L-Aspartate + L-Glutamine + H2O <=> AMP + Diphosphate + L-Asparagine + L-Glutamate (R00578, EC 6.3.5.4). Catalysed by asparagine synthase (glutamine-hydrolysing): I2456_05685, asnB (I2456_07130), asnB (I2456_15655).
ITP <=> IMP. ITP + H2O <=> IMP + Diphosphate (R00720, EC 3.6.1.66). Catalysed by XTP/dITP diphosphohydrolase: rdgB; nucleoside triphosphate diphosphatase: I2456_21140.
ITP <=> IDP. ATP + IDP <=> ADP + ITP (R00722, EC 2.7.4.6). Catalysed by nucleoside-diphosphate kinase: ndk.
Ethanol <=> Acetaldehyde. Ethanol + NADP+ <=> Acetaldehyde + NADPH + H+ (R00746, EC 1.1.1.2). Catalysed by alcohol/geraniol dehydrogenase (NADP+): I2456_07315, I2456_16485; alcohol dehydrogenase (NADP+): I2456_08350.
Ethanol <=> Acetaldehyde. Ethanol + NAD+ <=> Acetaldehyde + NADH + H+ (R00754, EC 1.1.1.1). Catalysed by alcohol dehydrogenase: I2456_23770; S-(hydroxymethyl)glutathione dehydrogenase / alcohol dehydrogenase: I2456_25140; alcohol dehydrogenase, propanol-preferring: I2456_13500.
Mannitol <=> D-Fructose. Mannitol + NAD+ <=> D-Fructose + NADH + H+ (R00868, EC 1.1.1.67). Catalysed by mannitol 2-dehydrogenase: I2456_03185, I2456_26745.
Dolichyl phosphate D-mannose <=> GDP-mannose + Dolichyl phosphate. GDP-mannose + Dolichyl phosphate <=> GDP + Dolichyl phosphate D-mannose (R01009, EC 2.4.1.83). Catalysed by dolichol-phosphate mannosyltransferase: I2456_11450.
D-Ribose <=> D-Ribose 5-phosphate. ATP + D-Ribose <=> ADP + D-Ribose 5-phosphate (R01051, EC 2.7.1.15). Catalysed by ribokinase: I2456_18140.
Butanal <=> Butanoyl-CoA. Butanal + CoA + NAD+ <=> Butanoyl-CoA + NADH + H+ (R01172, EC 1.2.1.10). Catalysed by acetaldehyde dehydrogenase: I2456_25500.
O-Acetyl-L-homoserine <=> L-Homocysteine. O-Acetyl-L-homoserine + Hydrogen sulfide <=> L-Homocysteine + Acetate (R01287, EC 2.5.1.49). Catalysed by O-acetylhomoserine (thiol)-lyase: I2456_06035.
Cob(I)alamin <=> Cobamide coenzyme. ATP + Cob(I)alamin <=> Triphosphate + Cobamide coenzyme (R01492, EC 2.5.1.17). Catalysed by cob(I)alamin adenosyltransferase: I2456_19330; cob(I)alamin adenosyltransferase: cobO.
Pyridoxal <=> Pyridoxine. Pyridoxine + NADP+ <=> Pyridoxal + NADPH + H+ (R01708, EC 1.1.1.65). Catalysed by pyridoxine 4-dehydrogenase: I2456_07575, I2456_10305.
Pyridoxal <=> Pyridoxamine. Pyridoxamine + H2O + Oxygen <=> Pyridoxal + Ammonia + Hydrogen peroxide (R01710, EC 1.4.3.5). Catalysed by pyridoxamine 5'-phosphate oxidase: pdxH.
Pyridoxal <=> Pyridoxine. Pyridoxine + Oxygen <=> Pyridoxal + Hydrogen peroxide (R01711, EC 1.4.3.5). Catalysed by pyridoxamine 5'-phosphate oxidase: pdxH.
(R)-S-Lactoylglutathione <=> (R)-Lactate. (R)-S-Lactoylglutathione + H2O <=> Glutathione + (R)-Lactate (R01736, EC 3.1.2.6). Catalysed by hydroxyacylglutathione hydrolase: I2456_10460, I2456_20450.
O-Acetyl-L-homoserine <=> L-Homoserine. Acetyl-CoA + L-Homoserine <=> CoA + O-Acetyl-L-homoserine (R01776, EC 2.3.1.31). Catalysed by homoserine O-acetyltransferase/O-succinyltransferase: I2456_06030.
D-Glucosamine <=> D-Glucosaminide. D-Glucosamine + D-Glucosaminide <=> D-Glucosaminide + H2O (R01966, EC 3.2.1.165). Catalysed by exo-1,4-beta-D-glucosaminidase: I2456_16720.
O-Acetyl-L-homoserine <=> L-Homocysteine. O-Acetyl-L-homoserine + Thiosulfate + Thioredoxin + H+ <=> L-Homocysteine + Sulfite + Thioredoxin disulfide + Acetate (R02026). Catalysed by cystathionine gamma-synthase: I2456_20745; O-acetylhomoserine (thiol)-lyase: I2456_06035.
Imidazole-4-acetaldehyde <=> Imidazole-4-acetate. Imidazole-4-acetaldehyde + NAD+ + H2O <=> Imidazole-4-acetate + NADH + H+ (R04065, EC 1.2.1.3). Catalysed by aldehyde dehydrogenase (NAD+): I2456_02065, I2456_02725, I2456_11680, I2456_18660, I2456_20000, I2456_20335, I2456_22450, I2456_25105.
N-Methylhistamine <=> Methylimidazole acetaldehyde. N-Methylhistamine + H2O + Oxygen <=> Methylimidazole acetaldehyde + Ammonia + Hydrogen peroxide (R04674, EC 1.4.3.4). Catalysed by monoamine oxidase: I2456_07380, I2456_20455.
Nicotinamide-beta-riboside <=> Nicotinamide. Nicotinamide-beta-riboside + Orthophosphate <=> Nicotinamide + alpha-D-Ribose 1-phosphate (R02294, EC 2.4.2.1). Catalysed by purine-nucleoside phosphorylase: I2456_06225.
Nicotinamide D-ribonucleotide <=> NAD+. NAD+ + H2O <=> AMP + Nicotinamide D-ribonucleotide (R00103, EC 3.6.1.22, 3.6.1.9). Catalysed by NAD+ diphosphatase: nudC; nucleoside triphosphate diphosphatase: I2456_21140.
Nicotinamide D-ribonucleotide <=> NAD+. ATP + Nicotinamide D-ribonucleotide <=> Diphosphate + NAD+ (R00137, EC 2.7.7.18). Catalysed by nicotinate-nucleotide adenylyltransferase: I2456_18095.
Deoxycytidine <=> Deoxyuridine. Deoxycytidine + H2O <=> Deoxyuridine + Ammonia (R02485, EC 3.5.4.5). Catalysed by cytidine deaminase: I2456_06155.
Deoxyuridine <=> Uracil. Deoxyuridine + Orthophosphate <=> Uracil + 2-Deoxy-D-ribose 1-phosphate (R02484, EC 2.4.2.4, 2.4.2.1). Catalysed by thymidine phosphorylase: I2456_06160; purine-nucleoside phosphorylase: I2456_06225.
(R)-S-Lactoylglutathione <=> Methylglyoxal. (R)-S-Lactoylglutathione <=> Glutathione + Methylglyoxal (R02530, EC 4.4.1.5). Catalysed by lactoylglutathione lyase: I2456_16210, I2456_19005.
beta-D-Fructose 6-phosphate <=> alpha-D-Glucose 6-phosphate. alpha-D-Glucose 6-phosphate <=> beta-D-Fructose 6-phosphate (R02740, EC 5.3.1.9). Catalysed by glucose-6-phosphate isomerase: pgi.
2-Deoxy-D-ribose 5-phosphate <=> D-Glyceraldehyde 3-phosphate. 2-Deoxy-D-ribose 5-phosphate <=> D-Glyceraldehyde 3-phosphate + Acetaldehyde (R01066, EC 4.1.2.4). Catalysed by deoxyribose-phosphate aldolase: I2456_04140.
2-Deoxy-D-ribose 5-phosphate <=> Deoxyribose. 2-Deoxy-D-ribose 5-phosphate + ADP <=> Deoxyribose + ATP (R02750, EC 2.7.1.15). Catalysed by ribokinase: I2456_18140.
3-Oxoacyl-[acyl-carrier protein] <=> (3R)-3-Hydroxyacyl-[acyl-carrier protein]. (3R)-3-Hydroxyacyl-[acyl-carrier protein] + NADP+ <=> 3-Oxoacyl-[acyl-carrier protein] + NADPH + H+ (R02767, EC 1.1.1.100). Catalysed by 3-oxoacyl-[acyl-carrier protein] reductase: I2456_00050, I2456_00505, I2456_00910, I2456_01915, I2456_02860, I2456_14025, I2456_14035, I2456_14475, I2456_19095, fabG, I2456_22700, I2456_25625, I2456_26915.
UDP-N-acetylmuramoyl-L-alanine <=> UDP-N-acetylmuramoyl-L-alanyl-D-glutamate. ATP + UDP-N-acetylmuramoyl-L-alanine + D-Glutamate <=> ADP + Orthophosphate + UDP-N-acetylmuramoyl-L-alanyl-D-glutamate (R02783, EC 6.3.2.9). Catalysed by UDP-N-acetylmuramoylalanine--D-glutamate ligase: I2456_15460.
UDP-N-acetylmuramoyl-L-alanyl-gamma-D-glutamyl-L-lysine <=> UDPMurNAc(oyl-L-Ala-D-gamma-Glu-L-Lys-D-Ala-D-Ala). ATP + UDP-N-acetylmuramoyl-L-alanyl-gamma-D-glutamyl-L-lysine + D-Alanyl-D-alanine <=> ADP + Orthophosphate + UDPMurNAc(oyl-L-Ala-D-gamma-Glu-L-Lys-D-Ala-D-Ala) (R04573, EC 6.3.2.10). Catalysed by UDP-N-acetylmuramoyl-tripeptide--D-alanyl-D-alanine ligase: I2456_15470.
UDPMurNAc(oyl-L-Ala-D-gamma-Glu-L-Lys-D-Ala-D-Ala) <=> MurAc(oyl-L-Ala-D-gamma-Glu-L-Lys-D-Ala-D-Ala)-diphospho-undecaprenol. UDPMurNAc(oyl-L-Ala-D-gamma-Glu-L-Lys-D-Ala-D-Ala) + di-trans,poly-cis-Undecaprenyl phosphate <=> UMP + MurAc(oyl-L-Ala-D-gamma-Glu-L-Lys-D-Ala-D-Ala)-diphospho-undecaprenol (R05629, EC 2.7.8.13). Catalysed by phospho-N-acetylmuramoyl-pentapeptide-transferase: I2456_15465.
MurAc(oyl-L-Ala-D-gamma-Glu-L-Lys-D-Ala-D-Ala)-diphospho-undecaprenol <=> Undecaprenyl-diphospho-N-acetylmuramoyl-(N-acetylglucosamine)-L-alanyl-gamma-D-glutamyl-L-lysyl-D-alanyl-D-alanine. MurAc(oyl-L-Ala-D-gamma-Glu-L-Lys-D-Ala-D-Ala)-diphospho-undecaprenol + UDP-N-acetyl-alpha-D-glucosamine <=> Undecaprenyl-diphospho-N-acetylmuramoyl-(N-acetylglucosamine)-L-alanyl-gamma-D-glutamyl-L-lysyl-D-alanyl-D-alanine + UDP (R05662, EC 2.4.1.227). Catalysed by UDP-N-acetylglucosamine--N-acetylmuramyl-(pentapeptide) pyrophosphoryl-undecaprenol N-acetylglucosamine transferase: murG.
Undecaprenyl-diphospho-N-acetylmuramoyl-(N-acetylglucosamine)-L-alanyl-gamma-D-glutamyl-L-lysyl-D-alanyl-D-alanine <=> Undecaprenyl-diphospho-N-acetylmuramoyl-(N-acetylglucosamine)-L-alanyl-D-isoglutaminyl-L-lysyl-D-alanyl-D-alanine. ATP + Undecaprenyl-diphospho-N-acetylmuramoyl-(N-acetylglucosamine)-L-alanyl-gamma-D-glutamyl-L-lysyl-D-alanyl-D-alanine + Ammonia <=> ADP + Orthophosphate + Undecaprenyl-diphospho-N-acetylmuramoyl-(N-acetylglucosamine)-L-alanyl-D-isoglutaminyl-L-lysyl-D-alanyl-D-alanine (R05030, EC 6.3.5.13). Catalysed by lipid II isoglutaminyl synthase (glutamine-hydrolysing): I2456_26615; lipid II isoglutaminyl synthase (glutamine-hydrolysing): I2456_26610.
XTP <=> Xanthosine 5'-phosphate. XTP + H2O <=> Xanthosine 5'-phosphate + Diphosphate (R02720, EC 3.6.1.66). Catalysed by XTP/dITP diphosphohydrolase: rdgB.
5-Hydroxyindoleacetaldehyde <=> Serotonin. Serotonin + H2O + Oxygen <=> 5-Hydroxyindoleacetaldehyde + Ammonia + Hydrogen peroxide (R02908, EC 1.4.3.4). Catalysed by monoamine oxidase: I2456_07380, I2456_20455.
Pantetheine <=> Pantetheine 4'-phosphate. ATP + Pantetheine <=> ADP + Pantetheine 4'-phosphate (R02971, EC 2.7.1.33). Catalysed by type I pantothenate kinase: I2456_20685; type III pantothenate kinase: I2456_25885.
UDP-N-acetylmuramoyl-L-alanine <=> UDP-N-acetylmuramate. ATP + UDP-N-acetylmuramate + L-Alanine <=> ADP + Orthophosphate + UDP-N-acetylmuramoyl-L-alanine (R03193, EC 6.3.2.8). Catalysed by UDP-N-acetylmuramate--alanine ligase: I2456_15445.
O-Acetyl-L-homoserine <=> L-Cystathionine. O-Acetyl-L-homoserine + L-Cysteine <=> L-Cystathionine + Acetate (R03217, EC 2.5.1.48). Catalysed by cystathionine gamma-synthase: I2456_20745.
4-Trimethylammoniobutanal <=> 4-Trimethylammoniobutanoate. 4-Trimethylammoniobutanal + NAD+ + H2O <=> 4-Trimethylammoniobutanoate + NADH + H+ (R03283, EC 1.2.1.3). Catalysed by aldehyde dehydrogenase (NAD+): I2456_02065, I2456_02725, I2456_11680, I2456_18660, I2456_20000, I2456_20335, I2456_22450, I2456_25105.
2-Carboxy-2,5-dihydro-5-oxofuran-2-acetate <=> 3-Carboxy-cis,cis-muconate (R03307, EC 5.5.1.2). Catalysed by 3-carboxy-cis,cis-muconate cycloisomerase: I2456_10255.
3-Carboxy-cis,cis-muconate <=> 3,4-Dihydroxybenzoate. 3,4-Dihydroxybenzoate + Oxygen <=> 3-Carboxy-cis,cis-muconate (R01631, EC 1.13.11.3). Catalysed by protocatechuate 3,4-dioxygenase, alpha subunit: pcaG (I2456_10250); protocatechuate 3,4-dioxygenase, beta subunit: pcaH (I2456_10245).
3-(2,3-Dihydroxyphenyl)propanoate <=> 2-Hydroxy-6-oxonona-2,4-diene-1,9-dioate. 3-(2,3-Dihydroxyphenyl)propanoate + Oxygen <=> 2-Hydroxy-6-oxonona-2,4-diene-1,9-dioate (R04376, EC 1.13.11.16). Catalysed by 2,3-dihydroxyphenylpropionate 1,2-dioxygenase: I2456_22800.
2-Carboxy-2,5-dihydro-5-oxofuran-2-acetate <=> 2-Oxo-2,3-dihydrofuran-5-acetate. 2-Carboxy-2,5-dihydro-5-oxofuran-2-acetate <=> 2-Oxo-2,3-dihydrofuran-5-acetate + CO2 (R03470, EC 4.1.1.44). Catalysed by 4-carboxymuconolactone decarboxylase: I2456_19455, I2456_22510, I2456_25090.
Cyanate <=> Carbamate. Cyanate + H+ + HCO3- <=> CO2 + Carbamate (R03546, EC 4.2.1.104). Catalysed by cyanate lyase: cynS (I2456_14775).
Carbamate <=> Carbamoyl phosphate. ATP + Carbamate <=> ADP + Carbamoyl phosphate (R01395, EC 6.3.5.5). Catalysed by carbamoyl-phosphate synthase large subunit: carB; carbamoyl-phosphate synthase small subunit: carA.
D-Allose 6-phosphate <=> D-Allulose 6-phosphate (R09030, EC 5.3.1.6). Catalysed by ribose 5-phosphate isomerase B: I2456_18325.
L-Selenocysteine <=> L-Alanine + Hydrogen selenide. L-Selenocysteine + Reduced acceptor <=> Hydrogen selenide + L-Alanine + Acceptor (R03599, EC 4.4.1.16). Catalysed by cysteine desulfurase / selenocysteine lyase: I2456_11190.
Hydrogen selenide <=> Selenophosphoric acid. ATP + Hydrogen selenide + H2O <=> AMP + Selenophosphoric acid + Orthophosphate (R03595, EC 2.7.9.3). Catalysed by selenide, water dikinase: selD (I2456_15340).
Selenophosphoric acid <=> L-Selenocysteinyl-tRNA(Sec). L-Seryl-tRNA(Sec) + Selenophosphoric acid <=> L-Selenocysteinyl-tRNA(Sec) + Orthophosphate (R08219, EC 2.9.1.1). Catalysed by L-seryl-tRNA(Ser) seleniumtransferase: I2456_15350.
Aminoacetone <=> Methylglyoxal. Aminoacetone + H2O + Oxygen <=> Methylglyoxal + Ammonia + Hydrogen peroxide (R02529, EC 1.4.3.4). Catalysed by monoamine oxidase: I2456_07380, I2456_20455.
Phylloquinone <=> Phylloquinol. Phylloquinone + NADH + H+ <=> Phylloquinol + NAD+ (R03816, EC 1.6.5.2). Catalysed by NAD(P)H dehydrogenase (quinone): wrbA.
Glutaminyl-tRNA <=> L-Glutamyl-tRNA(Gln). Glutaminyl-tRNA + L-Glutamate + Orthophosphate + ADP <=> L-Glutamyl-tRNA(Gln) + L-Glutamine + ATP + H2O (R03905, EC 6.3.5.7). Catalysed by aspartyl-tRNA(Asn)/glutamyl-tRNA(Gln) amidotransferase subunit A: gatA (I2456_08680); aspartyl-tRNA(Asn)/glutamyl-tRNA(Gln) amidotransferase subunit B: gatB (I2456_08700); aspartyl-tRNA(Asn)/glutamyl-tRNA(Gln) amidotransferase subunit C: gatC (I2456_08675).
3-Hydroxyisovaleryl-CoA <=> 3-Methylcrotonyl-CoA. 3-Hydroxyisovaleryl-CoA <=> 3-Methylcrotonyl-CoA + H2O (R04137, EC 4.2.1.17). Catalysed by enoyl-CoA hydratase: I2456_08380, I2456_11240, I2456_18465, I2456_20785; 3-hydroxyacyl-CoA dehydrogenase / enoyl-CoA hydratase / 3-hydroxybutyryl-CoA epimerase: I2456_22255.
(2S,3S)-3-Hydroxy-2-methylbutanoyl-CoA <=> 2-Methylacetoacetyl-CoA. (2S,3S)-3-Hydroxy-2-methylbutanoyl-CoA + NAD+ <=> 2-Methylacetoacetyl-CoA + NADH + H+ (R04203, EC 1.1.1.35). Catalysed by 3-hydroxyacyl-CoA dehydrogenase / enoyl-CoA hydratase / 3-hydroxybutyryl-CoA epimerase: I2456_22255.
(2S,3S)-3-Hydroxy-2-methylbutanoyl-CoA <=> 2-Methylbut-2-enoyl-CoA. (2S,3S)-3-Hydroxy-2-methylbutanoyl-CoA <=> 2-Methylbut-2-enoyl-CoA + H2O (R04204, EC 4.2.1.17). Catalysed by enoyl-CoA hydratase: I2456_08380, I2456_11240, I2456_18465, I2456_20785; 3-hydroxyacyl-CoA dehydrogenase / enoyl-CoA hydratase / 3-hydroxybutyryl-CoA epimerase: I2456_22255.
2-Methylbut-2-enoyl-CoA <=> (S)-2-Methylbutanoyl-CoA. (S)-2-Methylbutanoyl-CoA + Acceptor <=> 2-Methylbut-2-enoyl-CoA + Reduced acceptor (R03172, EC 1.3.8.5, 1.3.8.7). Catalysed by acyl-CoA dehydrogenase: I2456_00240, I2456_01275, I2456_01880, I2456_02100, I2456_02770, I2456_07535, I2456_07625, I2456_21610, I2456_22560, I2456_22620, I2456_23440, I2456_24110, I2456_27070; short-chain 2-methylacyl-CoA dehydrogenase: I2456_18485.
3-(3-Hydroxyphenyl)propanoic acid <=> 3-(2,3-Dihydroxyphenyl)propanoate. 3-(3-Hydroxyphenyl)propanoic acid + Oxygen + NADH + H+ <=> 3-(2,3-Dihydroxyphenyl)propanoate + H2O + NAD+ (R06786, EC 1.14.13.127). Catalysed by 3-(3-hydroxy-phenyl)propionate hydroxylase: I2456_00700, I2456_22805.
5-Hydroxyindoleacetaldehyde <=> 5-Hydroxyindoleacetate. 5-Hydroxyindoleacetaldehyde + NAD+ + H2O <=> 5-Hydroxyindoleacetate + H+ + NADH (R04903, EC 1.2.1.3). Catalysed by aldehyde dehydrogenase (NAD+): I2456_02065, I2456_02725, I2456_11680, I2456_18660, I2456_20000, I2456_20335, I2456_22450, I2456_25105.
5-Hydroxykynurenamine <=> 4,6-Dihydroxyquinoline. 5-Hydroxykynurenamine + H2O + Oxygen <=> 4,6-Dihydroxyquinoline + Ammonia + Hydrogen peroxide + H2O (R04908, EC 1.4.3.4). Catalysed by monoamine oxidase: I2456_07380, I2456_20455.
L-Selenocysteine <=> L-Selenocystathionine. O-Phosphorylhomoserine + L-Selenocysteine <=> L-Selenocystathionine + Orthophosphate (R04944, EC 2.5.1.48). Catalysed by cystathionine gamma-synthase: I2456_20745.
L-Selenocystathionine <=> Selenohomocysteine. L-Selenocystathionine + H2O <=> Selenohomocysteine + Ammonia + Pyruvate (R04941, EC 4.4.1.13). Catalysed by cysteine-S-conjugate beta-lyase: I2456_16310.
Selenohomocysteine <=> L-Selenomethionine. Selenohomocysteine + 5-Methyltetrahydropteroyltri-L-glutamate <=> L-Selenomethionine + Tetrahydropteroyltri-L-glutamate (R09365, EC 2.1.1.13, 2.1.1.14). Catalysed by 5-methyltetrahydrofolate--homocysteine methyltransferase: metH; 5-methyltetrahydropteroyltriglutamate--homocysteine methyltransferase: metE.
L-Selenomethionine <=> Selenomethionyl-tRNA(Met). ATP + L-Selenomethionine + tRNA(Met) <=> AMP + Diphosphate + Selenomethionyl-tRNA(Met) (R04773, EC 6.1.1.10). Catalysed by methionyl-tRNA synthetase: I2456_21240.
L-Selenocysteine <=> L-Selenocystathionine. O-Succinyl-L-homoserine + L-Selenocysteine <=> L-Selenocystathionine + Succinate (R04946, EC 2.5.1.48). Catalysed by cystathionine gamma-synthase: I2456_20745.
trans-3-Chloroacrylic acid <=> trans-3-Chloroallyl aldehyde. trans-3-Chloroallyl aldehyde + H2O <=> trans-3-Chloroacrylic acid + 2 H+ (R05237, EC 1.2.1.3). Catalysed by aldehyde dehydrogenase (NAD+): I2456_02065, I2456_02725, I2456_11680, I2456_18660, I2456_20000, I2456_20335, I2456_22450, I2456_25105.
trans-3-Chloroallyl aldehyde <=> trans-3-Chloro-2-propene-1-ol. trans-3-Chloro-2-propene-1-ol + NAD+ <=> trans-3-Chloroallyl aldehyde + NADH + H+ (R05233, EC 1.1.1.1). Catalysed by alcohol dehydrogenase: I2456_23770; S-(hydroxymethyl)glutathione dehydrogenase / alcohol dehydrogenase: I2456_25140; alcohol dehydrogenase, propanol-preferring: I2456_13500.
trans-3-Chloro-2-propene-1-ol <=> trans-1,3-Dichloropropene. trans-1,3-Dichloropropene + H2O <=> trans-3-Chloro-2-propene-1-ol + Hydrochloric acid (R05367, EC 3.8.1.5). Catalysed by haloalkane dehalogenase: I2456_13410, I2456_14100.
cis-3-Chloroacrylic acid <=> cis-3-Chloroallyl aldehyde. cis-3-Chloroallyl aldehyde + H2O <=> cis-3-Chloroacrylic acid + 2 H+ (R05238, EC 1.2.1.3). Catalysed by aldehyde dehydrogenase (NAD+): I2456_02065, I2456_02725, I2456_11680, I2456_18660, I2456_20000, I2456_20335, I2456_22450, I2456_25105.
cis-3-Chloroallyl aldehyde <=> cis-3-Chloro-2-propene-1-ol. cis-3-Chloro-2-propene-1-ol + NAD+ <=> cis-3-Chloroallyl aldehyde + NADH + H+ (R05234, EC 1.1.1.1). Catalysed by alcohol dehydrogenase: I2456_23770; S-(hydroxymethyl)glutathione dehydrogenase / alcohol dehydrogenase: I2456_25140; alcohol dehydrogenase, propanol-preferring: I2456_13500.
cis-3-Chloro-2-propene-1-ol <=> cis-1,3-Dichloropropene. cis-1,3-Dichloropropene + H2O <=> cis-3-Chloro-2-propene-1-ol + Hydrochloric acid (R05368, EC 3.8.1.5). Catalysed by haloalkane dehalogenase: I2456_13410, I2456_14100.
Chloroacetic acid <=> Chloroacetaldehyde. Chloroacetaldehyde + NAD+ + H2O <=> Chloroacetic acid + NADH + H+ (R05286, EC 1.2.1.3). Catalysed by aldehyde dehydrogenase (NAD+): I2456_02065, I2456_02725, I2456_11680, I2456_18660, I2456_20000, I2456_20335, I2456_22450, I2456_25105.
2-Chloroethanol <=> 1,2-Dichloroethane. 1,2-Dichloroethane + H2O <=> 2-Chloroethanol + Hydrochloric acid (R05284, EC 3.8.1.5). Catalysed by haloalkane dehalogenase: I2456_13410, I2456_14100.
Chloroacetic acid <=> Glycolate. Chloroacetic acid + H2O <=> Glycolate + Hydrochloric acid (R05287, EC 3.8.1.2). Catalysed by 2-haloacid dehalogenase: I2456_01170, I2456_24935.
Adipyl-CoA <=> 5-Carboxy-2-pentenoyl-CoA. Adipyl-CoA + FAD <=> 5-Carboxy-2-pentenoyl-CoA + FADH2 (R06943, EC 1.3.99.-). Catalysed by acyl-CoA dehydrogenase: I2456_19135.
cis-2-Chloro-4-carboxymethylenebut-2-en-1,4-olide <=> 2-Chloromaleylacetate. cis-2-Chloro-4-carboxymethylenebut-2-en-1,4-olide + H2O <=> 2-Chloromaleylacetate (R05511, EC 3.1.1.45). Catalysed by carboxymethylenebutenolidase: I2456_09635, I2456_13670, I2456_14910, I2456_20850.
4-Chlorophenol <=> 4-Chlorocatechol. 4-Chlorophenol + Oxygen + NADPH + H+ <=> 4-Chlorocatechol + NADP+ + H2O (R05441, EC 1.14.13.20). Catalysed by 2,4-dichlorophenol 6-monooxygenase: I2456_26965.
Cobalt-precorrin 3 <=> Cobalt-precorrin 4. Cobalt-precorrin 3 + S-Adenosyl-L-methionine <=> Cobalt-precorrin 4 + S-Adenosyl-L-homocysteine (R05809, EC 2.1.1.131). Catalysed by precorrin-2 C20-methyltransferase / precorrin-3B C17-methyltransferase: I2456_15045.
4'-Hydroxyacetophenone <=> 4-Hydroxyphenyl acetate. 4'-Hydroxyacetophenone + NADPH + H+ + Oxygen <=> 4-Hydroxyphenyl acetate + NADP+ + H2O (R06892, EC 1.14.13.84). Catalysed by 4-hydroxyacetophenone monooxygenase: I2456_13765.
4-Fluoromuconolactone <=> 2-Maleylacetate. 4-Fluoromuconolactone + H2O <=> 2-Maleylacetate + Hydrofluoric acid (R08121, EC 3.1.1.45). Catalysed by carboxymethylenebutenolidase: I2456_09635, I2456_13670, I2456_14910, I2456_20850.
(S)-2-Aminobutanoate <=> 2-Oxobutanoate. (S)-2-Aminobutanoate + 2-Oxoglutarate <=> 2-Oxobutanoate + L-Glutamate (R10991, EC 2.6.1.42). Catalysed by branched-chain amino acid aminotransferase: I2456_15700.
(S)-2-Aminobutanoate <=> gamma-L-Glutamyl-L-2-aminobutyrate. ATP + L-Glutamate + (S)-2-Aminobutanoate <=> ADP + Orthophosphate + gamma-L-Glutamyl-L-2-aminobutyrate (R10993, EC 6.3.2.2). Catalysed by glutamate---cysteine ligase: egtA.
Triacylated phosphatidyl-myo-inositol tetramannoside <=> Triacylated phosphatidyl-myo-inositol pentamannoside. beta-D-Mannosylphosphodecaprenol + Triacylated phosphatidyl-myo-inositol tetramannoside <=> Decaprenol phosphate + Triacylated phosphatidyl-myo-inositol pentamannoside (R11997, EC 2.4.1.-). Catalysed by alpha-1,2-mannosyltransferase: I2456_20200.
Bilirubin <=> Biliverdin. Bilirubin + Oxidised coenzyme F420-(gamma-Glu)n <=> Biliverdin + Reduced coenzyme F420-(gamma-Glu)n (R12481, EC 1.3.98.-). Catalysed by F420H(2)-dependent biliverdin reductase: I2456_15095.
1,3,4,6-Tetrachloro-1,4-cyclohexadiene + H2O <=> 2,4,5-Trichloro-2,5-cyclohexadiene-1-ol + Hydrochloric acid (R05369, EC 3.8.1.5). Catalysed by haloalkane dehalogenase: I2456_13410, I2456_14100.
2,4,5-Trichloro-2,5-cyclohexadiene-1-ol + H2O <=> 2,5-Dichloro-2,5-cyclohexadiene-1,4-diol + Hydrochloric acid (R05370, EC 3.8.1.5). Catalysed by haloalkane dehalogenase: I2456_13410, I2456_14100.

[Other genes on the map]
I2456_00570: nuclear transport factor 2 family protein [K01822; EC 5.3.3.1]
I2456_20715: nuclear transport factor 2 family protein [K01822; EC 5.3.3.1]
I2456_25150: nuclear transport factor 2 family protein [K01822; EC 5.3.3.1]
I2456_25440: nuclear transport factor 2 family protein [K01822; EC 5.3.3.1]
I2456_19375: F0F1 ATP synthase subunit A [K02108]
I2456_19360: F0F1 ATP synthase subunit B/delta [K02109]
I2456_19365: F0F1 ATP synthase subunit B [K02109]
I2456_19370: F0F1 ATP synthase subunit C [K02110]
atpA (I2456_19355): F0F1 ATP synthase subunit alpha [K02111; EC 7.1.2.2, 7.2.2.1]
atpD (I2456_19345): F0F1 ATP synthase subunit beta [K02112; EC 7.1.2.2, 7.2.2.1]
I2456_19340: F0F1 ATP synthase subunit epsilon [K02114]
I2456_19350: F0F1 ATP synthase subunit gamma [K02115]
ctaD (I2456_08360): cytochrome c oxidase subunit I [K02274; EC 7.1.1.9]
I2456_15650: cytochrome c oxidase subunit II [K02275; EC 7.1.1.9]
I2456_15615: heme-copper oxidase subunit III [K02276; EC 7.1.1.9]
I2456_22945: 2Fe-2S iron-sulfur cluster binding domain-containing protein [K02639]
I2456_15480: penicillin-binding protein 2 [K03587; EC 3.4.16.4]
I2456_03565: NAD(P)/FAD-dependent oxidoreductase [K03885; EC 1.6.5.9]
I2456_13310: FAD-dependent oxidoreductase [K03885; EC 1.6.5.9]
I2456_13460: NAD(P)/FAD-dependent oxidoreductase [K03885; EC 1.6.5.9]
I2456_21360: FAD-dependent oxidoreductase [K03885; EC 1.6.5.9]
I2456_15620: c-type cytochrome [K03889; EC 7.1.1.8]
I2456_15625: ubiquinol-cytochrome c reductase iron-sulfur subunit [K03890; EC 7.1.1.8]
I2456_15630: cytochrome bc complex cytochrome b subunit [K03891; EC 7.1.1.8]
pbpA (I2456_00125): D,D-transpeptidase PbpA [K05364]
I2456_06090: serine hydrolase [K07258; EC 3.4.16.4]
I2456_09040: D-alanyl-D-alanine carboxypeptidase [K07258; EC 3.4.16.4]
dacB (I2456_25990): D-alanyl-D-alanine carboxypeptidase/D-alanyl-D-alanine-endopeptidase [K07259; EC 3.4.16.4, 3.4.21.-]
I2456_03225: M15 family metallopeptidase [K07260; EC 3.4.17.14]
I2456_19745: lysine N(6)-hydroxylase/L-ornithine N(5)-oxygenase family protein [K10531; EC 1.14.13.195, 1.14.13.196]
I2456_27385: galactan 5-O-arabinofuranosyltransferase [K13686; EC 2.4.2.46]
I2456_27450: hypothetical protein [K13687; EC 2.4.2.-]
I2456_02710: glycosyltransferase family 39 protein [K14340; EC 2.4.1.-]
I2456_12115: hypothetical protein [K14340; EC 2.4.1.-]
I2456_06210: acid phosphatase [K21302; EC 3.1.3.64]
I2456_01935: acyl-CoA desaturase [K22769; EC 1.14.19.-]
I2456_06700: fatty acid desaturase [K22769; EC 1.14.19.-]
I2456_10265: fatty acid desaturase [K22769; EC 1.14.19.-]
I2456_12810: acyl-CoA desaturase [K22769; EC 1.14.19.-]
I2456_01930: ferredoxin reductase [K22770]
I2456_06695: ferredoxin reductase [K22770]
I2456_12815: ferredoxin reductase [K22770]
I2456_15645: cytochrome c oxidase subunit 4 [K27109; EC 7.1.1.9]

[Modules complete in this genome]
Valine/isoleucine biosynthesis, pyruvate => valine / 2-oxobutanoate => isoleucine (M00019)
Serine biosynthesis, glycerate-3P => serine (M00020)
Cysteine biosynthesis, serine => cysteine (M00021)
GABA (gamma-Aminobutyrate) shunt (M00027)
C10-C20 isoprenoid biosynthesis, bacteria (M00364)
C10-C20 isoprenoid biosynthesis, archaea (M00365)
Histidine biosynthesis, PRPP => histidine (M00026)
Ornithine biosynthesis, glutamate => ornithine (M00028)
De novo purine biosynthesis, PRPP + glutamine => IMP (M00048)
Adenine ribonucleotide biosynthesis, IMP => ADP,ATP (M00049)
Guanine ribonucleotide biosynthesis, IMP => GDP,GTP (M00050)
Pyrimidine ribonucleotide biosynthesis, UMP => UDP/UTP,CDP/CTP (M00052)
Deoxyribonucleotide biosynthesis, ADP/GDP/CDP/UDP => dATP/dGTP/dCTP/dUTP (M00053)
beta-Oxidation, acyl-CoA synthesis (M00086)
NADH:quinone oxidoreductase, prokaryotes (M00144)
Succinate dehydrogenase, prokaryotes (M00149)
Citrate cycle, first carbon oxidation, oxaloacetate => 2-oxoglutarate (M00010)
Citrate cycle, second carbon oxidation, 2-oxoglutarate => oxaloacetate (M00011)
Glyoxylate cycle (M00012)
Glycolysis, core module involving three-carbon compounds (M00002)
Gluconeogenesis, oxaloacetate => fructose-6P (M00003)
Pentose phosphate pathway (Pentose phosphate cycle) (M00004)
PRPP biosynthesis, ribose-5P => PRPP (M00005)
Pentose phosphate pathway, oxidative phase, glucose-6P => ribulose-5P (M00006)
Glycolysis (Embden-Meyerhof pathway), glucose => pyruvate (M00001)
NAD biosynthesis, aspartate => quinolinate => NAD (M00115)
Pantothenate biosynthesis, valine/L-aspartate => pantothenate (M00119)
Pentose phosphate pathway, non-oxidative phase, fructose-6P => ribose-5P (M00007)
Citrate cycle (TCA cycle, Krebs cycle) (M00009)
Proline biosynthesis, glutamate => proline (M00015)
Lysine biosynthesis, succinyl-DAP pathway, aspartate => lysine (M00016)
Methionine biosynthesis, aspartate => homoserine => methionine (M00017)
Threonine biosynthesis, aspartate => homoserine => threonine (M00018)
Coenzyme A biosynthesis, pantothenate => CoA (M00120)
Cobalamin biosynthesis, cobyrinate a,c-diamide => cobalamin (M00122)
Biotin biosynthesis, pimeloyl-ACP/CoA => biotin (M00123)
C5 isoprenoid biosynthesis, non-mevalonate pathway (M00096)
Lycopene biosynthesis, geranylgeranyl-PP => lycopene (M00097)
Acylglycerol degradation (M00098)
Propanoyl-CoA metabolism, propanoyl-CoA => succinyl-CoA (M00741)
Assimilatory sulfate reduction, sulfate => H2S (M00176)
Trans-cinnamate degradation, trans-cinnamate => acetyl-CoA (M00545)
Cytochrome bc1 complex respiratory unit (M00151)
Cytochrome c oxidase, prokaryotes (M00155)
UDP-Glc biosynthesis, Glc => UDP-Glc (M00549)
Glycine cleavage system (M00621)
Assimilatory nitrate reduction, nitrate => ammonia (M00531)
Dissimilatory nitrate reduction, nitrate => ammonia (M00530)
Isoleucine biosynthesis, threonine => 2-oxobutanoate => isoleucine (M00570)
F-type ATPase, prokaryotes and chloroplasts (M00157)
Phosphate acetyltransferase-acetate kinase pathway, acetyl-CoA => acetate (M00579)
Leucine biosynthesis, 2-oxoisovalerate => 2-oxoisocaproate (M00432)
Fatty acid biosynthesis, initiation (M00082)
Fatty acid biosynthesis, elongation (M00083)
CAM (Crassulacean acid metabolism), dark (M00168)
Pyruvate oxidation, pyruvate => acetyl-CoA (M00307)
beta-Oxidation (M00087)
Phosphatidylethanolamine (PE) biosynthesis, PA => PS => PE (M00093)
Arginine biosynthesis, ornithine => arginine (M00844)
Siroheme biosynthesis, glutamyl-tRNA => siroheme (M00846)
dTDP-L-Rha biosynthesis, Glc-1P => dTDP-L-Rha (M00793)
Glycogen biosynthesis, glucose-1P => glycogen/starch (M00854)
Lipoic acid biosynthesis, plants and bacteria, octanoyl-ACP => dihydrolipoyl-E2/H (M00881)
Pyrimidine deoxyribonucleotide biosynthesis, UDP => dTTP (M00938)
Proline degradation, proline => glutamate (M00970)
Heme biosynthesis, bacteria, glutamyl-tRNA => coproporphyrin III => heme (M00926)
UDP-GlcNAc biosynthesis, prokaryotes, Fru-6P => UDP-GlcNAc (M00909)
Pyridoxal phosphate biosynthesis, R5P + glyceraldehyde-3P + glutamine => pyridoxal-P (M00916)
UDP-MurNAc biosynthesis, Fru-6P => UDP-MurNAc (M00995)
UDP-GlcA/GalA biosynthesis, UDP-Glc => UDP-GlcA => UDP-GalA (M00999)
Ergothioneine biosynthesis, bacteria, histidine => ergothioneine (M01062)
Galactofuranan biosynthesis, decaprenyl phosphate + UDP-GlcNAc (+ dTDP-Rha/UDP-Galf) => GL-5 (M00888)
Mycolic acid biosynthesis, meromycolic acid + alpha-carboxyacyl-CoA + trehalose => TMM => TDM/mAGP/GMM (M00887)
UDP-Galf biosynthesis, UDP-Glc => UDP-Galf (M01004)
Meromycolic acid biosynthesis, initiation and elongation FAS II (KasA) (M00885)
GDP-Man biosynthesis, Fru-6P => GDP-Man (M01000)
Meromycolic acid biosynthesis, initiation and elongation FAS II (KasA and KasB) (M00886)
